One subsystem of The Consensus Genome-Scale Metabolic Model of Yeast (hongzhonglu/digital_cell_course), a genome-scale metabolic model of Saccharomyces cerevisiae S288C: 49 reactions.

- myo-inositol 1,3,4,5,6-pentakisphosphate [cytoplasm] <=> myo-inositol 1,3,4,5,6-pentakisphosphate [nucleus]. 1D-myo-inositol 1,3,4,5,6-pentakisphosphate diffusion, no gene assigned.
- 2-oxoglutarate [cytoplasm] <=> 2-oxoglutarate [nucleus]. 2-oxoglutarate transport, no gene assigned.
- acetate [cytoplasm] <=> acetate [nucleus]. acetate transport, no gene assigned.
- acetyl-CoA [cytoplasm] <=> acetyl-CoA [nucleus]. acetyl-CoA transport, no gene assigned.
- ADP [cytoplasm] <=> ADP [nucleus]. ADP transport, no gene assigned.
- AMP [nucleus] <=> AMP [cytoplasm]. AMP transport, no gene assigned.
- ATP [cytoplasm] <=> ATP [nucleus]. ATP diffusion, no gene assigned.
- bicarbonate [cytoplasm] <=> bicarbonate [nucleus]. bicarbonate transport, no gene assigned.
- CDP [cytoplasm] <=> CDP [nucleus]. CDP transport, no gene assigned.
- CO2 [nucleus] <=> CO2 [cytoplasm]. CO2 transport, no gene assigned.
- CoA [cytoplasm] <=> CoA [nucleus]. coenzyme A transport, no gene assigned.
- dADP [cytoplasm] <=> dADP [nucleus]. dADP transport, no gene assigned.
- dCDP [cytoplasm] <=> dCDP [nucleus]. dCDP transport, no gene assigned.
- deamido-NAD(+) [cytoplasm] <=> deamido-NAD(+) [nucleus]. deamino-NAD+ diffusion, no gene assigned.
- dGDP [cytoplasm] <=> dGDP [nucleus]. dGDP transport, no gene assigned.
- dUDP [cytoplasm] <=> dUDP [nucleus]. dUDP diffusion, no gene assigned.
- dUMP [cytoplasm] <=> dUMP [nucleus]. dUMP transport, no gene assigned.
- GDP [cytoplasm] <=> GDP [nucleus]. GDP transport, no gene assigned.
- H+ [cytoplasm] <=> H+ [nucleus]. H+ diffusion, no gene assigned.
- hydrogen peroxide [cytoplasm] <=> hydrogen peroxide [nucleus]. hydrogen peroxide transport, no gene assigned.
- myo-inositol hexakisphosphate [cytoplasm] <=> myo-inositol hexakisphosphate [nucleus]. inositol hexakisphosphate transport, no gene assigned.
- L-glutamate [cytoplasm] <=> L-glutamate [nucleus]. L-glutamate transport, no gene assigned.
- L-glutamine [cytoplasm] <=> L-glutamine [nucleus]. L-glutamine transport, no gene assigned.
- nicotinamide [cytoplasm] <=> nicotinamide [nucleus]. nicotinamide diffusion, no gene assigned.
- NMN [cytoplasm] <=> NMN [nucleus]. NMN transport, no gene assigned.
- UMP [cytoplasm] <=> UMP [nucleus]. UMP transport, no gene assigned.
- H2O [cytoplasm] <=> H2O [nucleus]. water diffusion, no gene assigned.
- 1-phosphatidyl-1D-myo-inositol 4,5-bisphosphate (1-16:0, 2-16:1) [nucleus] <=> 1-phosphatidyl-1D-myo-inositol 4,5-bisphosphate (1-16:0, 2-16:1) [cytoplasm]. 1-phosphatidyl-1D-myo-inositol 4,5-bisphosphate (1-16:0, 2-16:1) transport, nucleus-cytoplasm, no gene assigned.
- 1-phosphatidyl-1D-myo-inositol 4,5-bisphosphate (1-16:1, 2-16:1) [nucleus] <=> 1-phosphatidyl-1D-myo-inositol 4,5-bisphosphate (1-16:1, 2-16:1) [cytoplasm]. 1-phosphatidyl-1D-myo-inositol 4,5-bisphosphate (1-16:1, 2-16:1) transport, nucleus-cytoplasm, no gene assigned.
- 1-phosphatidyl-1D-myo-inositol 4,5-bisphosphate (1-18:0, 2-16:1) [nucleus] <=> 1-phosphatidyl-1D-myo-inositol 4,5-bisphosphate (1-18:0, 2-16:1) [cytoplasm]. 1-phosphatidyl-1D-myo-inositol 4,5-bisphosphate (1-18:0, 2-16:1) transport, nucleus-cytoplasm, no gene assigned.
- 1-phosphatidyl-1D-myo-inositol 4,5-bisphosphate (1-18:1, 2-16:1) [nucleus] <=> 1-phosphatidyl-1D-myo-inositol 4,5-bisphosphate (1-18:1, 2-16:1) [cytoplasm]. 1-phosphatidyl-1D-myo-inositol 4,5-bisphosphate (1-18:1, 2-16:1) transport, nucleus-cytoplasm, no gene assigned.
- 1-phosphatidyl-1D-myo-inositol 4,5-bisphosphate (1-16:0, 2-18:1) [nucleus] <=> 1-phosphatidyl-1D-myo-inositol 4,5-bisphosphate (1-16:0, 2-18:1) [cytoplasm]. 1-phosphatidyl-1D-myo-inositol 4,5-bisphosphate (1-16:0, 2-18:1) transport, nucleus-cytoplasm, no gene assigned.
- 1-phosphatidyl-1D-myo-inositol 4,5-bisphosphate (1-16:1, 2-18:1) [nucleus] <=> 1-phosphatidyl-1D-myo-inositol 4,5-bisphosphate (1-16:1, 2-18:1) [cytoplasm]. 1-phosphatidyl-1D-myo-inositol 4,5-bisphosphate (1-16:1, 2-18:1) transport, nucleus-cytoplasm, no gene assigned.
- 1-phosphatidyl-1D-myo-inositol 4,5-bisphosphate (1-18:0, 2-18:1) [nucleus] <=> 1-phosphatidyl-1D-myo-inositol 4,5-bisphosphate (1-18:0, 2-18:1) [cytoplasm]. 1-phosphatidyl-1D-myo-inositol 4,5-bisphosphate (1-18:0, 2-18:1) transport, nucleus-cytoplasm, no gene assigned.
- 1-phosphatidyl-1D-myo-inositol 4,5-bisphosphate (1-18:1, 2-18:1) [nucleus] <=> 1-phosphatidyl-1D-myo-inositol 4,5-bisphosphate (1-18:1, 2-18:1) [cytoplasm]. 1-phosphatidyl-1D-myo-inositol 4,5-bisphosphate (1-18:1, 2-18:1) transport, nucleus-cytoplasm, no gene assigned.
- diglyceride (1-16:0, 2-16:1) [nucleus] <=> diglyceride (1-16:0, 2-16:1) [cytoplasm]. diglyceride (1-16:0, 2-16:1) transport, nucleus-cytoplasm, no gene assigned.
- diglyceride (1-16:1, 2-16:1) [nucleus] <=> diglyceride (1-16:1, 2-16:1) [cytoplasm]. diglyceride (1-16:1, 2-16:1) transport, nucleus-cytoplasm, no gene assigned.
- diglyceride (1-18:0, 2-16:1) [nucleus] <=> diglyceride (1-18:0, 2-16:1) [cytoplasm]. diglyceride (1-18:0, 2-16:1) transport, nucleus-cytoplasm, no gene assigned.
- diglyceride (1-18:1, 2-16:1) [nucleus] <=> diglyceride (1-18:1, 2-16:1) [cytoplasm]. diglyceride (1-18:1, 2-16:1) transport, nucleus-cytoplasm, no gene assigned.
- diglyceride (1-16:0, 2-18:1) [nucleus] <=> diglyceride (1-16:0, 2-18:1) [cytoplasm]. diglyceride (1-16:0, 2-18:1) transport, nucleus-cytoplasm, no gene assigned.
- diglyceride (1-16:1, 2-18:1) [nucleus] <=> diglyceride (1-16:1, 2-18:1) [cytoplasm]. diglyceride (1-16:1, 2-18:1) transport, nucleus-cytoplasm, no gene assigned.
- diglyceride (1-18:0, 2-18:1) [nucleus] <=> diglyceride (1-18:0, 2-18:1) [cytoplasm]. diglyceride (1-18:0, 2-18:1) transport, nucleus-cytoplasm, no gene assigned.
- diglyceride (1-18:1, 2-18:1) [nucleus] <=> diglyceride (1-18:1, 2-18:1) [cytoplasm]. diglyceride (1-18:1, 2-18:1) transport, nucleus-cytoplasm, no gene assigned.
- ADP-ribose [cytoplasm] <=> ADP-ribose [nucleus]. ADP-ribose transport, no gene assigned. added after Gapfilling (PR #185); unknown transporter
- UDP [cytoplasm] <=> UDP [nucleus]. UDP transport, no gene assigned. added after Gapfilling (PR #185); unknown transporter
- TRX1 disulphide [cytoplasm] <=> TRX1 disulphide [nucleus]. TRX1 disulphide transport, no gene assigned. added after Gapfilling (PR #185); seed:rxn13406; unknown transporter
- (R)-acetoin [cytoplasm] + H+ [cytoplasm] <=> H+ [nucleus] + (R)-acetoin [nucleus]. (R)-acetoin transport, no gene assigned. added after Gapfilling (PR #185); unknown transporter
- S-adenosyl-L-methionine [cytoplasm] <=> S-adenosyl-L-methionine [nucleus]. S-adenosyl-L-methionine transport, no gene assigned. added after Gapfilling (PR #185); seed:rxn09784;unknown transporter
- H+ [cytoplasm] + polyphosphate [cytoplasm] <=> H+ [nucleus] + polyphosphate [nucleus]. polyphosphate transport, c-n, no gene assigned. Volatile esters and polyphosphate curation (PR #337)

Subsystem: Transport [c, n]